Drug metabolism - other enzymes in Atopobium minutum 10063974
Subsystem of 997872.3 (emmamglass/ProbioticsAndWomensHealth), a genome-scale metabolic model of Atopobium minutum 10063974. It holds 7 reactions and 6 genes.
The model file names no subsystems; reactions are grouped by the subsystem or pathway that their identifiers have in BiGG, VMH, KEGG or MetaCyc, so a group may be only a fragment of its pathway.
Gene identifiers with a prefix, such as ols:Olsu_0195, appear to be sequence matches in KEGG and can belong to other species.

reaction | equation | compartment | EC | gene rule | PMID
5'-deoxy-5-fluorocytidine aminohydrolase | 5'-Deoxy-5-fluorocytidine + H2O + H+ <-> Doxifluridine + NH3 | cytosol | 3.5.4.5 | ols:Olsu_0195 | -
6-Methylthiopurine 5'-Monophosphate Ribonucleotide:Diphosphate Phospho-D-Ribosyltransferase | 6-Methylmercaptopurine + PRPP <-> 6-Methylthioinosine-5'-monophosphate + PPi + H+ | cytosol | 2.4.2.8 | pcat:Pcatena_15440 | -
6-Thioinosine 5'-Monophosphate:Diphosphate Phospho-D-Ribosyltransferase | Mercaptopurine + PRPP <-> 6-Thioinosine 5'-monophosphate + PPi + H+ | cytosol | 2.4.2.8 | pcat:Pcatena_15440 | -
6-thioinosine 5'-monophosphate:NAD+ oxidoreductase | 6-Thioinosine 5'-monophosphate + H2O + NAD <-> 6-Thioxanthine 5'-monophosphate + NADH + H+ | cytosol | 1.1.1.205 | nfn:NFRAN_0763 or ols:Olsu_1037 | -
6-Thioxanthine 5'-Monophosphate:L-Glutamine Amido-Ligase (Amp-Forming) | H2O + ATP + L-Glutamine + 6-Thioxanthine 5'-monophosphate <-> 6-Thioguanosine monophosphate + PPi + AMP + L-Glutamate + 3 H+ | cytosol | 6.3.5.2 | apv:Apar_0189 | -
6-Thioguanosine Monophosphate:Diphosphate Phospho-D-Ribosyltransferase | Thioguanine + PRPP <-> 6-Thioguanosine monophosphate + PPi + H+ | cytosol | 2.4.2.8 | pcat:Pcatena_15440 | -
ATP:5-fluorodeoxyuridine 5'-phosphotransferase | Floxuridine + ATP <-> 5-Fluorodeoxyuridine monophosphate + ADP + H+ | cytosol | 2.7.1.21 | ols:Olsu_1242 | -